MetaCyc:glycolysis I (from glucose 6-phosphate) in an organism or community that the file does not name
Subsystem of Model Exported from COBRA Toolbox (emilpaulitz/PCM), a genome-scale metabolic model of an organism or community that the file does not name. It holds 30 reactions and 18 genes.

- Adenosine 5-diphosphate + Phosphoenolpyruvate + H+, proton + 0.00453487 prot_G00114 + 0.00471191 prot_G00840 -> Adenosine 5-triphosphate + Pyruvate in the chloroplast. Pyr kinase (EC 2.7.1.40), encoded by ATZin9_1G38770 and ATZin9_3G32120.
- H2O, water + Adenosine 5-triphosphate + Pyruvate + 0.447453 prot_standard -> Adenosine 5-monophosphate + Orthophosphate + Phosphoenolpyruvate + 2 H+, proton in the chloroplast. ATP:pyruvate,water phosphotransferase (EC 2.7.9.2), no gene assigned. Evidence and GPR from Uniprot or BRENDA
- Adenosine 5-diphosphate + Phosphoenolpyruvate + H+, proton + 0.00471191 prot_G00840 + 0.00459929 prot_G01240 -> Adenosine 5-triphosphate + Pyruvate in the chloroplast. Pyr kinase (EC 2.7.1.40), encoded by ATZin9_3G32120 and ATZin9_5G51410.
- Adenosine 5-triphosphate + H+, proton + D-Fructose 6-phosphate + 0.22662 prot_G00419 -> Adenosine 5-diphosphate + Fructose 1,6-bisphosphate in the chloroplast. ATP:D-fructose-6-phosphate 1-phosphotransferase (EC 2.7.1.11), encoded by ATZin9_2G23370.
- Adenosine 5-diphosphate + 3-Phospho-D-glyceroyl phosphate + 0.00436121 prot_G00257 -> Adenosine 5-triphosphate + 3-Phosphoglycerate in the chloroplast. ATP:3-phospho-D-glycerate 1-phosphotransferase (reversible) (EC 2.7.2.3), encoded by ATZin9_1G50370.
- Adenosine 5-triphosphate + H+, proton + D-Fructose 6-phosphate + 0.226847 prot_G01424 -> Adenosine 5-diphosphate + Fructose 1,6-bisphosphate in the chloroplast. ATP:D-fructose-6-phosphate 1-phosphotransferase (EC 2.7.1.11), encoded by ATZin9_5G59760.
- Adenosine 5-diphosphate + 3-Phospho-D-glyceroyl phosphate + 0.00436638 prot_G00778 -> Adenosine 5-triphosphate + 3-Phosphoglycerate in the chloroplast. ATP:3-phospho-D-glycerate 1-phosphotransferase (reversible) (EC 2.7.2.3), encoded by ATZin9_3G21600.
- Adenosine 5-triphosphate + 3-Phosphoglycerate + 0.135573 prot_G00257 -> Adenosine 5-diphosphate + 3-Phospho-D-glyceroyl phosphate in the chloroplast. ATP:3-phospho-D-glycerate 1-phosphotransferase (EC 2.7.2.3), encoded by ATZin9_1G50370.
- NADH + H+, proton + 3-Phospho-D-glyceroyl phosphate + 0.140667 prot_G00014 -> Orthophosphate + Glyceraldehyde 3-phosphate + NAD+ in the chloroplast. D-glyceraldehyde-3-phosphate:NAD+ oxidoreductase (phosphorylating) (reversible) (EC 1.2.1.12, 1.2.1.59), encoded by ATZin9_1G25000.
- Glyceraldehyde 3-phosphate + 0.00227774 prot_G00586 -> glycerone phosphate in the chloroplast. D-glyceraldehyde-3-phosphate aldose-ketose-isomerase (EC 5.3.1.1), encoded by ATZin9_2G22250.
- glycerone phosphate + 0.00711163 prot_G00586 -> Glyceraldehyde 3-phosphate in the chloroplast. D-glyceraldehyde-3-phosphate aldose-ketose-isomerase (reversible) (EC 5.3.1.1), encoded by ATZin9_2G22250.
- Orthophosphate + Glyceraldehyde 3-phosphate + NAD+ + 0.0862292 prot_G00014 -> NADH + H+, proton + 3-Phospho-D-glyceroyl phosphate in the chloroplast. D-glyceraldehyde-3-phosphate:NAD+ oxidoreductase (phosphorylating) (EC 1.2.1.12, 1.2.1.59), encoded by ATZin9_1G25000.
- NADH + H+, proton + 3-Phospho-D-glyceroyl phosphate + 0.140475 prot_G00161 -> Orthophosphate + Glyceraldehyde 3-phosphate + NAD+ in the chloroplast. D-glyceraldehyde-3-phosphate:NAD+ oxidoreductase (phosphorylating) (reversible) (EC 1.2.1.12, 1.2.1.59), encoded by ATZin9_1G71100.
- Orthophosphate + Glyceraldehyde 3-phosphate + NAD+ + 0.0861111 prot_G00161 -> NADH + H+, proton + 3-Phospho-D-glyceroyl phosphate in the chloroplast. D-glyceraldehyde-3-phosphate:NAD+ oxidoreductase (phosphorylating) (EC 1.2.1.12, 1.2.1.59), encoded by ATZin9_1G71100.
- 4 H+, proton + glycerone phosphate + Glyceraldehyde 3-phosphate + 1.22417 prot_G00505 -> Fructose 1,6-bisphosphate in the chloroplast. D-fructose-1,6-bisphosphate D-glyceraldehyde-3-phosphate-lyase (glycerone-phosphate-forming) (reversible) (EC 4.1.2.13), encoded by ATZin9_2G11410.
- H2O, water + Fructose 1,6-bisphosphate + 4.18011 prot_G00695 -> Orthophosphate + 2 H+, proton + D-Fructose 6-phosphate in the chloroplast. D-Fructose-1,6-bisphosphate 1-phosphohydrolase (EC 3.1.3.11), encoded by ATZin9_3G49350.
- 4 H+, proton + glycerone phosphate + Glyceraldehyde 3-phosphate + 1.24014 prot_G00524 -> Fructose 1,6-bisphosphate in the chloroplast. D-fructose-1,6-bisphosphate D-glyceraldehyde-3-phosphate-lyase (glycerone-phosphate-forming) (reversible) (EC 4.1.2.13), encoded by ATZin9_2G22430.
- Fructose 1,6-bisphosphate + 0.151835 prot_G00505 -> 4 H+, proton + glycerone phosphate + Glyceraldehyde 3-phosphate in the chloroplast. D-fructose-1,6-bisphosphate D-glyceraldehyde-3-phosphate-lyase (glycerone-phosphate-forming) (EC 4.1.2.13), encoded by ATZin9_2G11410.
- 4 H+, proton + glycerone phosphate + Glyceraldehyde 3-phosphate + 1.24323 prot_G00981 -> Fructose 1,6-bisphosphate in the chloroplast. D-fructose-1,6-bisphosphate D-glyceraldehyde-3-phosphate-lyase (glycerone-phosphate-forming) (reversible) (EC 4.1.2.13), encoded by ATZin9_4G46240.
- Fructose 1,6-bisphosphate + 0.153816 prot_G00524 -> 4 H+, proton + glycerone phosphate + Glyceraldehyde 3-phosphate in the chloroplast. D-fructose-1,6-bisphosphate D-glyceraldehyde-3-phosphate-lyase (glycerone-phosphate-forming) (EC 4.1.2.13), encoded by ATZin9_2G22430.
- Fructose 1,6-bisphosphate + 0.154199 prot_G00981 -> 4 H+, proton + glycerone phosphate + Glyceraldehyde 3-phosphate in the chloroplast. D-fructose-1,6-bisphosphate D-glyceraldehyde-3-phosphate-lyase (glycerone-phosphate-forming) (EC 4.1.2.13), encoded by ATZin9_4G46240.
- D-Fructose 6-phosphate + 0.0239154 prot_G01050 -> alpha-D-Glucose 6-phosphate in the chloroplast. alpha-D-Glucose 6-phosphate ketol-isomerase (reversible) (EC 5.3.1.9), encoded by ATZin9_4G32030.
- alpha-D-Glucose 6-phosphate + 0.00466817 prot_G01050 -> D-Fructose 6-phosphate in the chloroplast. alpha-D-Glucose 6-phosphate ketol-isomerase (EC 5.3.1.9), encoded by ATZin9_4G32030.
- Adenosine 5-triphosphate + 3-Phosphoglycerate + 0.135734 prot_G00778 -> Adenosine 5-diphosphate + 3-Phospho-D-glyceroyl phosphate in the chloroplast. ATP:3-phospho-D-glycerate 1-phosphotransferase (EC 2.7.2.3), encoded by ATZin9_3G21600.
- 3-Phosphoglycerate + 0.0163716 prot_G00215 -> 2-Phosphoglycerate in the chloroplast. D-phosphoglycerate 2,3-phosphomutase (reversible) (EC 5.4.2.11, 5.4.2.12), encoded by ATZin9_1G30470.
- 2-Phosphoglycerate + 0.0517983 prot_G00121 -> H2O, water + Phosphoenolpyruvate in the chloroplast. 2-phospho-D-glycerate hydro-lyase (phosphoenolpyruvate-forming) (EC 4.2.1.11), encoded by ATZin9_1G65890.
- H2O, water + Phosphoenolpyruvate + 0.34968 prot_G00121 -> 2-Phosphoglycerate in the chloroplast. 2-phospho-D-glycerate hydro-lyase (phosphoenolpyruvate-forming) (reversible) (EC 4.2.1.11), encoded by ATZin9_1G65890.
- 2-Phosphoglycerate + 0.00271155 prot_G00215 -> 3-Phosphoglycerate in the chloroplast. D-phosphoglycerate 2,3-phosphomutase (EC 5.4.2.11, 5.4.2.12), encoded by ATZin9_1G30470.
- 3-Phosphoglycerate + 0.016358 prot_G00272 -> 2-Phosphoglycerate in the chloroplast. D-phosphoglycerate 2,3-phosphomutase (reversible) (EC 5.4.2.11, 5.4.2.12), encoded by ATZin9_1G69670.
- 2-Phosphoglycerate + 0.00270929 prot_G00272 -> 3-Phosphoglycerate in the chloroplast. D-phosphoglycerate 2,3-phosphomutase (EC 5.4.2.11, 5.4.2.12), encoded by ATZin9_1G69670.